beta-Lactam resistance - Pseudomonas sp. MM213
KEGG pathway psmd01501
Organism: Pseudomonas sp. MM213 (Prokaryotes > Bacteria > other Gammaproteobacteria > Pseudomonas)
Genes are placed on KEGG's reference pathway by orthology. The organism may not use every step.
Only part of this genome's gene assignments is listed here.
Class: Human Diseases > Drug resistance: antimicrobial

The beta-lactam antibiotics are the most widely used group of antibiotics, which exert their effect by interfering with the structural crosslinking of peptidoglycans in bacterial cell walls. Over the past decades, a rapid increase in the number of beta-lactam-resistant clinical isolates is observed. Bacterial resistance to beta-lactam antibiotics can be achieved by any of the following strategies: producing inactivating enzymes called beta-lactamases, altering the beta-lactam targets of penicillin-binding proteins (PBPs), reducing transport of beta-lactams into the periplasmic space via changes in porins, and using the mechanisms for exclusion of beta-lactams by way of efflux pumps. Resistance may result from intrinsic properties of organisms, through gene mutations, and through plasmid- and transposon-specified genes.

Interactions and regulation (reference wiring, genes placed by orthology):
Key: -> activation, -| inhibition, => induced expression, =| repressed expression, --- binding, -+- dissociation, ..> indirect effect, -/- lost interaction, ... state change.
beta-Lactam antibiotics -| mrdA; K5R88_15635 [ftsI]; emhB

Genes:
nagZ (K5R88_00130): beta-N-acetylhexosaminidase [K01207; EC 3.2.1.52]
K5R88_15635: penicillin-binding protein 2 [K03587; EC 3.4.16.4]
mrdA (K5R88_12135): penicillin-binding protein 2 [K05515; EC 3.4.16.4]
mrdA (K5R88_17160): penicillin-binding protein 2 [K05515; EC 3.4.16.4]
emhB (K5R88_27815): multidrug efflux pump [K18138]
